Cardiolipin Biosynthesis CL(20:4(5Z,8Z,11Z,14Z)/20:5(5Z,8Z,11Z,14Z,17Z)/20:4(5Z,8Z,11Z,14Z)/20:5(5Z,8Z,11Z,14Z,17Z)) (SMP0337918)

Organism: Mus musculus
Category: Metabolite Pathway / Metabolic

Summary:
Cardiolipin (CL) is an important component of the inner mitochondrial membrane where it constitutes about 20% of the total lipid composition. It is essential for the optimal function of numerous enzymes that are involved in mitochondrial energy metabolism (Wikipedia). Cardiolipin biosynthesis occurs mainly in the mitochondria, but there also exists an alternative synthesis route for CDP-diacylglycerol that takes place in the endoplasmic reticulum. This second route may supplement this pathway. All membrane-localized enzymes are coloured dark green in the image. First, dihydroxyacetone phosphate (or glycerone phosphate) from glycolysis is used by the cytosolic enzyme glycerol-3-phosphate dehydrogenase [NAD(+)] to synthesize sn-glycerol 3-phosphate. Second, the mitochondrial outer membrane enzyme glycerol-3-phosphate acyltransferase esterifies an acyl-group to the sn-1 position of sn-glycerol 3-phosphate to form 1-acyl-sn-glycerol 3-phosphate (lysophosphatidic acid or LPA). Third, the enzyme 1-acyl-sn-glycerol-3-phosphate acyltransferase converts LPA into phosphatidic acid (PA or 1,2-diacyl-sn-glycerol 3-phosphate) by esterifying an acyl-group to the sn-2 position of the glycerol backbone. PA is then transferred to the inner mitochondrial membrane to continue cardiolipin synthesis. Fourth, magnesium-dependent phosphatidate cytidylyltransferase catalyzes the conversion of PA into CDP-diacylglycerol. Fifth, CDP-diacylglycerol--glycerol-3-phosphate 3-phosphatidyltransferase synthesizes phosphatidylglycerophosphate (PGP). Sixth, phosphatidylglycerophosphatase and protein-tyrosine phosphatase dephosphorylates PGP to form phosphatidylglycerol (PG). Last, cardiolipin synthase catalyzes the synthesis of cardiolipin by transferring a phosphatidyl group from a second CDP-diacylglycerol to PG. It requires a divalent metal cation cofactor.

References:
PMID 3027100, PMID 3755721, PMID 3015943, PMID 1721057, PMID 16682971, PMID 16141072